Phycisphaera-mikurensis (paromita98/RECONSTRUCTION-OF-GENOME-SCALE-METABOLIC-MODEL): phosphatidylcholine acyl editing
Organism: Phycisphaera mikurensis
33 reactions.

1. Butanoate:CoA ligase (AMP-forming) (rxn00873_c0), EC 6.2.1.3
   ATP + CoA + Butyrate → H+ + AMP + PPi + Butyryl-CoA  (cytosol)

2. Palmitate:CoA ligase (AMP-forming) (rxn00947_c0), EC 6.2.1.3
   ATP + CoA + Palmitate → H+ + AMP + PPi + Palmitoyl-CoA  (cytosol)

3. FACOAL140(ISO) (rxn05247_c0), EC 6.2.1.3
   ATP + CoA + fa1 → AMP + PPi + fa1coa  (cytosol)

4. FACOAL150(anteiso) (rxn05248_c0), EC 6.2.1.3
   ATP + CoA + fa4 → AMP + PPi + fa4coa  (cytosol)

5. FACOAL150(ISO) (rxn05249_c0), EC 6.2.1.3
   ATP + CoA + fa3 → AMP + PPi + fa3coa  (cytosol)

6. FACOAL160(ISO) (rxn05250_c0), EC 6.2.1.3
   ATP + CoA + fa6 → AMP + PPi + fa6coa  (cytosol)

7. FACOAL170(anteiso) (rxn05251_c0), EC 6.2.1.3
   ATP + CoA + fa12 → AMP + PPi + fa12coa  (cytosol)

8. FACOAL170(ISO) (rxn05252_c0), EC 6.2.1.3
   ATP + CoA + fa11 → AMP + PPi + fa11coa  (cytosol)

9. acyl-coenzyme A ligase (rxn05736_c0), EC 6.2.1.3
   ATP + CoA + Myristic acid → H+ + AMP + PPi + Myristoyl-CoA  (cytosol)

10. fatty-acid-CoA ligase (decanoate transport via vectoral Co-A coupling) (rxn08448_c0), EC 6.2.1.3
   ATP [cytosol] + CoA [cytosol] + H+ [extracellular space] + Decanoate [extracellular space] → 2 H+ [cytosol] + AMP [cytosol] + PPi [cytosol] + Decanoyl-CoA [cytosol]

11. fatty-acid-CoA ligase (dodecanoate transport via vectoral Co-A coupling) (rxn08449_c0), EC 6.2.1.3
   ATP [cytosol] + CoA [cytosol] + H+ [extracellular space] + ddca [extracellular space] → 2 H+ [cytosol] + AMP [cytosol] + PPi [cytosol] + Lauroyl-CoA [cytosol]

12. fatty-acid-CoA ligase (tetradecanoate transport via vectoral Co-A coupling) (rxn08450_c0), EC 6.2.1.3
   ATP [cytosol] + CoA [cytosol] + H+ [extracellular space] + Myristic acid [extracellular space] → 2 H+ [cytosol] + AMP [cytosol] + PPi [cytosol] + Myristoyl-CoA [cytosol]

13. fatty-acid-CoA ligase (tetradecenoate transport via vectoral Co-A coupling) (rxn08451_c0), EC 6.2.1.3
   ATP [cytosol] + CoA [cytosol] + H+ [extracellular space] + tetradecenoate [extracellular space] → H+ [cytosol] + AMP [cytosol] + PPi [cytosol] + Tetradecenoyl-CoA [cytosol]

14. fatty-acid-CoA ligase (hexadecanoate transport via vectoral Co-A coupling) (rxn08452_c0), EC 6.2.1.3
   ATP [cytosol] + CoA [cytosol] + H+ [extracellular space] + Palmitate [extracellular space] → 2 H+ [cytosol] + AMP [cytosol] + PPi [cytosol] + Palmitoyl-CoA [cytosol]

15. fatty-acid-CoA ligase (hexadecenoate transport via vectoral Co-A coupling) (rxn08453_c0), EC 6.2.1.3
   ATP [cytosol] + CoA [cytosol] + H+ [extracellular space] + hexadecenoate [extracellular space] → H+ [cytosol] + AMP [cytosol] + PPi [cytosol] + Hexadecenoyl-CoA [cytosol]

16. fatty-acid-CoA ligase (octadecanoate transport via vectoral Co-A coupling) (rxn08454_c0), EC 6.2.1.3
   ATP [cytosol] + CoA [cytosol] + H+ [extracellular space] + ocdca [extracellular space] → 2 H+ [cytosol] + AMP [cytosol] + PPi [cytosol] + strcoa [cytosol]

17. fatty-acid-CoA ligase (octadecenoate transport via vectoral Co-A coupling) (rxn08455_c0), EC 6.2.1.3
   ATP [cytosol] + CoA [cytosol] + H+ [extracellular space] + octadecenoate [extracellular space] → H+ [cytosol] + AMP [cytosol] + PPi [cytosol] + Octadecenoyl-CoA [cytosol]

18. fatty-acid-CoA ligase (hexanoate transport via vectoral Co-A coupling) (rxn08456_c0), EC 6.2.1.3
   ATP [cytosol] + CoA [cytosol] + H+ [extracellular space] + Hexanoate [extracellular space] → 2 H+ [cytosol] + AMP [cytosol] + PPi [cytosol] + Hexanoyl-CoA [cytosol]

19. fatty-acid-CoA ligase (octanoate transport via vectoral Co-A coupling) (rxn08457_c0), EC 6.2.1.3
   ATP [cytosol] + CoA [cytosol] + H+ [extracellular space] + octanoate [extracellular space] → 2 H+ [cytosol] + AMP [cytosol] + PPi [cytosol] + Octanoyl-CoA [cytosol]

20. octanoyl-CoA ligase (rxn09444_c0), EC 6.2.1.3
   ATP + CoA + octanoate → H+ + AMP + PPi + Octanoyl-CoA  (cytosol)

21. fatty-acid--CoA ligase (octadecynoate) (rxn09447_c0), EC 6.2.1.3
   ATP + CoA + octadecynoate → AMP + PPi + Octadecynoyl-CoA  (cytosol)

22. acyl-coenzyme A ligase (rxn09449_c0), EC 6.2.1.3
   ATP + CoA + ocdca → H+ + AMP + PPi + strcoa  (cytosol)

23. acyl-coenzyme A ligase (rxn09452_c0), EC 6.2.1.3
   ATP + CoA + ddca → H+ + AMP + PPi + Lauroyl-CoA  (cytosol)

24. fatty-acid--CoA ligase (decanoate), peroxisomal (rxn09453_c0), EC 6.2.1.3
   ATP + CoA + Decanoate → H+ + AMP + PPi + Decanoyl-CoA  (cytosol)

25. fatty-acid--CoA ligase (Iso-C16:1) (rxn10019_c0), EC 6.2.1.3
   ATP + CoA + Fatty acid (Iso-C16:1) ⇌ H+ + AMP + PPi + Iso-C16:1 CoA  (cytosol)

26. fatty-acid--CoA ligase (anteiso-C17:1) (rxn10020_c0), EC 6.2.1.3
   ATP + CoA + Fatty acid (Anteiso-C17:1) ⇌ H+ + AMP + PPi + Anteiso-C17:1 CoA  (cytosol)

27. fatty-acid--CoA ligase (Iso-C17:1) (rxn10021_c0), EC 6.2.1.3
   ATP + CoA + Fatty acid (Iso-C17:1) ⇌ H+ + AMP + PPi + Iso-C17:1 CoA  (cytosol)

28. fatty-acid--CoA ligase (Iso-C14:0) (rxn10404_c0), EC 6.2.1.3
   ATP + CoA + fa1 → AMP + PPi + Iso-C14:0 CoA  (cytosol)

29. fatty-acid--CoA ligase (anteiso-C15:0) (rxn10405_c0), EC 6.2.1.3
   ATP + CoA + fa4 → AMP + PPi + Anteiso-C15:0 CoA  (cytosol)

30. fatty-acid--CoA ligase (Iso-C15:0) (rxn10406_c0), EC 6.2.1.3
   ATP + CoA + fa3 → AMP + PPi + Iso-C15:0 CoA  (cytosol)

31. fatty-acid--CoA ligase (Iso-C16:0) (rxn10407_c0), EC 6.2.1.3
   ATP + CoA + fa6 → AMP + PPi + Iso-C16:0 CoA  (cytosol)

32. fatty-acid--CoA ligase (Iso-C17:0) (rxn10409_c0), EC 6.2.1.3
   ATP + CoA + fa11 → AMP + PPi + Iso-C17:0 CoA  (cytosol)

33. acyl coa transferase (c18:1(c9)) (rxn12282_c0), EC 6.2.1.3
   ATP + CoA + Oleate → H+ + AMP + PPi + cis-octadec-9-enoyl-coa  (cytosol)